One subsystem of Path2Models BMID000000141121, a genome-scale metabolic model of Klebsiella variicola (strain At-22): 29 reactions and 31 genes.
The model assigns no subsystems; reactions are grouped by the KEGG pathway of their KEGG reaction, so a group may be only a fragment of its pathway. Arrows are two-way because the pipeline did not curate directions.

1. dihydrofolate:NAD+ oxidoreductase, EC 1.5.1.3
   H(+) + NADH(2-) + folate <-> dihydrofolate(2-) + NAD(+)  (intracellular)
   Genes: Kvar_4338

2. 5,6,7,8-tetrahydrofolate:NAD+ oxidoreductase, EC 1.5.1.3
   H(+) + NADH(2-) + dihydrofolate(2-) <-> (6S)-5,6,7,8-tetrahydrofolate + NAD(+)  (intracellular)
   Genes: Kvar_2835 or Kvar_4338

3. 5,6,7,8-tetrahydrofolate:NAD+ oxidoreductase, EC 1.5.1.3
   2 H(+) + 2 NADH(2-) + folate <-> (6S)-5,6,7,8-tetrahydrofolate + 2 NAD(+)  (intracellular)
   Genes: Kvar_4338

4. 5,6,7,8-tetrahydrofolate:NADP+ oxidoreductase, EC 1.5.1.3
   H(+) + dihydrofolate(2-) + NADPH <-> NADP(+) + (6S)-5,6,7,8-tetrahydrofolate  (intracellular)
   Genes: Kvar_2835 or Kvar_4338 or MetaCyc_GHXG_4412_MONOMER

5. dihydrofolate:NADP+ oxidoreductase, EC 1.5.1.3
   H(+) + NADPH + folate <-> dihydrofolate(2-) + NADP(+)  (intracellular)
   Genes: Kvar_4338

6. 7,8-dihydropteroate:L-glutamate ligase (ADP-forming), EC 6.3.2.12, 6.3.2.17
   H(+) + dihydrofolate(2-) + ADP + phosphate <-> ATP + L-glutamate + 7,8-dihydropteroate  (intracellular)
   Genes: Kvar_1349 or MetaCyc_GHXG_1382_MONOMER

7. 2-amino-4-hydroxy-6-hydroxymethyl-7,8-dihydropteridine-diphosphate:4-aminobenzoate 2-amino-4-hydroxydihydropteridine-6-methenyltransferase, EC 2.5.1.15
   2-Amino-4-hydroxy-6-hydroxymethyl-7,8-dihydropteridine diphosphate + 4-aminobenzoate <-> diphosphate(3-) + 7,8-dihydropteroate  (intracellular)
   Genes: Kvar_0512 or MetaCyc_GHXG_518_MONOMER

8. 2-amino-4-hydroxy-6-hydroxymethyl-7,8-dihydropteridine:4-aminobenzoate 2-amino-4-hydroxydihydropteridine-6-methenyltransferase, EC 2.5.1.15
   H2O + 7,8-dihydropteroate <-> 4-aminobenzoate + 2-amino-6-(hydroxymethyl)-7,8-dihydropteridin-4-ol  (intracellular)
   Genes: Kvar_0512

9. ATP:2-amino-4-hydroxy-6-hydroxymethyl-7,8-dihydropteridine 6'-pyrophosphotransferase, EC 2.7.6.3
   H(+) + 2-Amino-4-hydroxy-6-hydroxymethyl-7,8-dihydropteridine diphosphate + AMP <-> ATP + 2-amino-6-(hydroxymethyl)-7,8-dihydropteridin-4-ol  (intracellular)
   Genes: Kvar_4240 or MetaCyc_GHXG_4314_MONOMER

10. 2-amino-4-hydroxy-6-(D-erythro-1,2,3-trihydroxypropyl)-7,8-dihydropteridine glycolaldehyde-lyase, EC 4.1.2.25
   7,8-dihydroneopterin <-> glycolaldehyde + 2-amino-6-(hydroxymethyl)-7,8-dihydropteridin-4-ol  (intracellular)
   Genes: Kvar_0633 or MetaCyc_GHXG_1394_MONOMER or MetaCyc_GHXG_643_MONOMER

11. 4-amino-4-deoxychorismate pyruvate-lyase, EC 4.1.3.38
   H(+) + pyruvate + 4-aminobenzoate <-> 4-amino-4-deoxychorismate(1-)  (intracellular)
   Genes: Kvar_3286 or MetaCyc_GHXG_3332_MONOMER or MetaCyc_GHXG_3333_MONOMER

12. chorismate:L-glutamine aminotransferase, EC 2.6.1.85
   chorismate(2-) + L-glutamine zwitterion <-> 4-amino-4-deoxychorismate(1-) + L-glutamate  (intracellular)
   Genes: Kvar_0355 or Kvar_1854 or MetaCyc_GHXG_356_MONOMER or MetaCyc_GHXG_1897_MONOMER

13. Tetrahydrofolyl-[Glu](n):L-glutamate gamma-ligase (ADP-forming), EC 6.3.2.17
   Tetrahydrofolyl-[Glu](n) + ATP + L-glutamate <-> Tetrahydrofolyl-[Glu](n) + ADP + phosphate  (intracellular)
   Genes: Kvar_1349

14. Tetrahydrofolate:L-glutamate gamma-ligase (ADP-forming), EC 6.3.2.17
   ATP + (6S)-5,6,7,8-tetrahydrofolate + L-glutamate <-> a tetrahydrofolate-glutamate + ADP + phosphate  (intracellular)
   Genes: Kvar_1349

15. GTP 8,9-lyase (cyclic pyranopterin monophosphate-forming), EC 4.1.99.18
   H2O + GTP <-> diphosphate(3-) + cyclic pyranopterin monophosphate hydrate  (intracellular)
   Genes: Kvar_3569 or Kvar_3571

16. R09395
   cyclic pyranopterin monophosphate hydrate + 2 a sulfur acceptor <-> Molybdopterin  (intracellular)
   Genes: Kvar_3567 or Kvar_3568

17. R04638, EC 3.6.1.-, 3.6.1.n4
   H2O + 7,8-dihydroneopterin 3'-triphosphate(4-) <-> H(+) + diphosphate(3-) + 7,8-dihydroneopterin 3'-phosphate(2-)  (intracellular)

18. R04621, EC 3.6.1.-
   phosphate + 7,8-dihydroneopterin <-> 7,8-dihydroneopterin 3'-phosphate(2-) + H2O  (intracellular)

19. 5,6,7,8-tetrahydrofolate:NADP+ oxidoreductase, EC 1.5.1.3
   2 H(+) + 2 NADPH + folate <-> 2 NADP(+) + (6S)-5,6,7,8-tetrahydrofolate  (intracellular)
   Genes: Kvar_4338

20. 7-aminomethyl-7-carbaguanine:NADP+ oxidoreductase, EC 1.7.1.13
   3 H(+) + 7-cyano-7-deazaguanine + 2 NADPH <-> 7-ammoniomethyl-7-deazaguanine + 2 NADP(+)  (intracellular)
   Genes: Kvar_0918 or MetaCyc_GHXG_934_MONOMER

21. GTP 8,9-hydrolase, EC 3.5.4.16
   H(+) + H2O + GTP <-> Formamidopyrimidine nucleoside triphosphate  (intracellular)
   Genes: Kvar_1472

22. formamidopyrimidine nucleoside triphosphate amidohydrolase, EC 3.5.4.16
   H2O + Formamidopyrimidine nucleoside triphosphate <-> 2 H(+) + formate + triaminopyrimidine triphosphate  (intracellular)
   Genes: Kvar_1472

23. 2,5-Diaminopyrimidine nucleoside triphosphate mutase, EC 3.5.4.16
   H(+) + triaminopyrimidine triphosphate <-> 2,5-Diamino-6-(5'-triphosphoryl-3',4'-trihydroxy-2'-oxopentyl)- amino-4-oxopyrimidine  (intracellular)
   Genes: Kvar_1472

24. 2-Amino-4-hydroxy-6-(erythro-1,2,3-trihydroxypropyl) dihydropteridine triphosphate hydrolase, EC 3.5.4.16
   H(+) + H2O + 7,8-dihydroneopterin 3'-triphosphate(4-) <-> 2,5-Diamino-6-(5'-triphosphoryl-3',4'-trihydroxy-2'-oxopentyl)- amino-4-oxopyrimidine  (intracellular)
   Genes: Kvar_1472

25. 7-carboxy-7-carbaguanine:ammonia ligase (ADP-forming), EC 6.3.4.20
   H(+) + H2O + 7-cyano-7-deazaguanine + ADP + phosphate <-> NH4(+) + ATP + 7-carboxy-7-deazaguanine  (intracellular)
   Genes: Kvar_3975

26. 6-carboxy-5,6,7,8-tetrahydropterin ammonia-lyase, EC 4.3.99.3
   H(+) + 6-carboxy-5,6,7,8-tetrahydropterin <-> NH4(+) + 7-carboxy-7-deazaguanine  (intracellular)
   Genes: Kvar_0934

27. 2-Amino-4-hydroxy-6-(erythro-1,2,3-trihydroxypropyl) dihydropteridine triphosphate phosphohydrolase (alkaline optimum), EC 3.1.3.1
   3 H2O + 7,8-dihydroneopterin 3'-triphosphate(4-) <-> 2 H(+) + 3 phosphate + 7,8-dihydroneopterin  (intracellular)
   Genes: Kvar_4054

28. 2-amino-4-hydroxy-6-(erythro-1,2,3-trihydroxypropyl) dihydropteridine triphosphate lyase, EC 4.2.3.12
   H(+) + triphosphate(4-) + 6-pyruvoyl-5,6,7,8-tetrahydropterin <-> H(+) + 7,8-dihydroneopterin 3'-triphosphate(4-)  (intracellular)
   Genes: Kvar_0935 or MetaCyc_GHXG_951_MONOMER

29. 7,8-dihydroneopterin 3'-triphosphate acetaldehyde-lyase (6-carboxy-5,6,7,8-tetrahydropterin and triphosphate-forming), EC 4.1.2.50
   H(+) + H2O + 7,8-dihydroneopterin 3'-triphosphate(4-) <-> 2 H(+) + 6-carboxy-5,6,7,8-tetrahydropterin + triphosphate(4-) + acetaldehyde  (intracellular)
   Genes: Kvar_0935

Genes: Kvar_2835, Kvar_4338, MetaCyc_GHXG_4412_MONOMER, Kvar_0355, Kvar_1854, MetaCyc_GHXG_356_MONOMER, MetaCyc_GHXG_1897_MONOMER, Kvar_3286, MetaCyc_GHXG_3332_MONOMER, MetaCyc_GHXG_3333_MONOMER, Kvar_1349, MetaCyc_GHXG_1382_MONOMER, Kvar_0512, MetaCyc_GHXG_518_MONOMER, Kvar_4240, MetaCyc_GHXG_4314_MONOMER, Kvar_0633, MetaCyc_GHXG_1394_MONOMER, MetaCyc_GHXG_643_MONOMER, Kvar_1472, Kvar_4054, Kvar_0935, MetaCyc_GHXG_951_MONOMER, Kvar_3569, Kvar_3571, Kvar_3567, Kvar_3568, Kvar_0934, Kvar_3975, Kvar_0918, MetaCyc_GHXG_934_MONOMER

Subsystem: Folate biosynthesis